sucrose degradation IV (sucrose phosphorylase) in Streptococcus parasanguinis ATCC 15912
Subsystem of Generated by homology with MetaCyc database (JunGeng/Microbiota-D3), a genome-scale metabolic model of Streptococcus parasanguinis ATCC 15912. It holds 3 reactions and 3 genes.

reaction | equation | compartment | EC | gene rule | PMID
FRUCTOKINASE-RXN: fructokinase;ATP:D-fructose 6-phosphotransferase;manno(fructo)kinase | ATP + beta-D-fructofuranose -> ADP + beta-D-fructofuranose 6-phosphate + H+ | system | 2.7.1.4 | scrK | -
PGLUCISOM-RXN: phosphohexose isomerase;phosphoglucose isomerase;glucose-6-phosphate isomerase;Glucose-6-phosphate isomerase;glucose 6-phosphate isomerase | D-glucose-6-phosphate <-> beta-D-fructofuranose 6-phosphate | system | 5.3.1.9 | HMPREF0833_RS06580 | -
PHOSPHOGLUCMUT-RXN: phosphoglucomutase;alpha-phosphoglucomutase | alpha-D-glucopyranose 1-phosphate <-> D-glucose-6-phosphate | system | 5.4.2.2 | HMPREF0833_RS02330 | -

Genes: scrK, HMPREF0833_RS02330, HMPREF0833_RS06580